bin_207 (David-Lee86/min-com-choc): Reactions with no subsystem (part 2 of 4)
Organism: an organism or community that the file does not name
764 reactions and 503 genes.

190. RXN-19040
   S-sulfanylglutathione + sulfite + H+ ⇌ glutathione + thiosulfate  (cytosol)
   Genes: bin_207_contig10_146043_146804_+

191. RXN-22643
   glutathione + fumarate → S-(2-succinyl)-glutathione  (cytosol)

192. glutaredoxin reductase (glutathione) (PRODISULFREDUCT-A-RXN)
   2 glutathione + an oxidized glutaredoxin → glutathione disulfide + a reduced glutaredoxin  (cytosol)

193. RXN-20687
   a reduced glutaredoxin + an organic hydroperoxide → an oxidized glutaredoxin + H2O + an alcohol  (cytosol)
   Genes: (bin_207_contig11_367858_368148_-) or (bin_207_contig6_84616_85122_+)

194. RXN-20688
   a reduced glutaredoxin + a [2-Cys peroxiredoxin] with a disulfide bond → an oxidized glutaredoxin + a [2-Cys peroxiredoxin] with reduced L-cysteine residues  (cytosol)

195. RXN-22619
   a [2-Cys peroxiredoxin] with reduced L-cysteine residues + hydrogen peroxide → a [2-Cys peroxiredoxin] with hydroxylated L-cysteine + H2O  (cytosol)

196. RXN-19954
   a [2-Cys peroxiredoxin] with hydroxylated L-cysteine → a [2-Cys peroxiredoxin] with a disulfide bond + H2O  (cytosol)

197. RXN-20689
   a [lipoyl-carrier protein]-N6-[(R)-dihydrolipoyl]-L-lysine + a [2-Cys peroxiredoxin] with a disulfide bond → a [lipoyl-carrier protein]-N6-[(R)-lipoyl]-L-lysine + a [2-Cys peroxiredoxin] with reduced L-cysteine residues  (cytosol)

198. RXN-19953
   a [2-Cys peroxiredoxin] with reduced L-cysteine residues + an organic hydroperoxide → a [2-Cys peroxiredoxin] with hydroxylated L-cysteine + an alcohol  (cytosol)

199. RXN-20692
   a [2-Cys peroxiredoxin] with a disulfide bond + a reduced → a [2-Cys peroxiredoxin] with reduced L-cysteine residues + an oxidized  (cytosol)

200. RXN0-5468
   a reduced thioredoxin + a [2-Cys peroxiredoxin] with a disulfide bond → an oxidized thioredoxin + a [2-Cys peroxiredoxin] with reduced L-cysteine residues  (cytosol)

201. RXN-20693
   2 glutathione + an organic hydroperoxide → glutathione disulfide + H2O + an alcohol  (cytosol)
   Genes: (bin_207_contig11_367858_368148_-) or (bin_207_contig6_84616_85122_+)

202. RXN-19611
   glutathione + 2,2-dichloroacetate → S-(2-chlorocarboxymethyl)-glutathione + chloride + H+  (cytosol)
   Genes: (bin_207_contig7_39300_39947_-) or (bin_207_contig9_16635_17303_-) or (bin_207_contig14_94171_94647_+) or (bin_207_contig6_386678_387274_+) or (bin_207_contig10_459235_459738_+) or (bin_207_contig14_94644_94817_+)

203. CPO (CHLORIDE-PEROXIDASE-RXN)
   an organic molecule + chloride + hydrogen peroxide + H+ → an organochlorine compound + 2 H2O  (cytosol)
   Genes: (bin_207_contig8_9879_10715_-) or (bin_207_contig6_206964_207788_-)

204. RXN-19612
   S-(2-chlorocarboxymethyl)-glutathione + H2O → glyoxylate + glutathione + chloride + H+  (cytosol)

205. 1.11.1.15-RXN
   a reduced thioredoxin + an organic hydroperoxide → an oxidized thioredoxin + H2O + an alcohol  (cytosol)
   Genes: (bin_207_contig11_367858_368148_-) or (bin_207_contig6_84616_85122_+)

206. RXN0-267 (RXN-22620)
   a reduced thioredoxin + hydrogen peroxide → an oxidized thioredoxin + 2 H2O  (cytosol)
   Genes: (bin_207_contig11_367858_368148_-) or (bin_207_contig6_84616_85122_+)

207. MsrB (1.8.4.12-RXN)
   a protein-L-methionine-(R)-S-oxide + a reduced thioredoxin → a [protein]-L-methionine + an oxidized thioredoxin + H2O  (cytosol)
   Genes: bin_207_contig13_105548_105964_-

208. RXN-18703
   a [3-mercaptopyruvate sulfurtransferase]-S-sulfanyl-L-cysteine + a reduced thioredoxin → a [3-mercaptopyruvate sulfurtransferase]-L-cysteine + hydrogen sulfide + an oxidized thioredoxin  (cytosol)

209. RXN-18702
   2-oxo-3-sulfanylpropanoate + a [3-mercaptopyruvate sulfurtransferase]-L-cysteine → a [3-mercaptopyruvate sulfurtransferase]-S-sulfanyl-L-cysteine + pyruvate  (cytosol)

210. ribose ABC transporter (TRANS-RXN-332)
   D-ribose [extracellular] + ATP [cytosol] + H2O [cytosol] → D-ribose [cytosol] + ADP [cytosol] + phosphate [cytosol] + H+ [cytosol]
   Genes: (bin_207_contig12_16379_17149_+) or (bin_207_contig12_16113_16295_+) or (bin_207_contig12_17188_17616_+)

211. 3.4.21.92-RXN
   a protein + ATP + 2 H2O → 2 a peptide + ADP + phosphate + 3 H+  (cytosol)
   Genes: (bin_207_contig10_120840_121487_+) or (bin_207_contig11_434475_435122_+)

212. RXN-17878
   an N-terminal-L-methionyl-L-valyl-[protein] + H2O → an N-terminal L-valyl-[protein] + L-methionine  (cytosol)
   Genes: (bin_207_contig11_331398_331607_+) or (bin_207_contig11_330808_331392_+)

213. 2-Methyl-4-amino-5-hydroxymethylpyrimidine-diphosphate:4-methyl-5- (THI-P-SYN-RXN)
   4-methyl-5-(2-phosphooxyethyl)thiazole + 4-amino-2-methyl-5-(diphosphooxymethyl)pyrimidine + H+ → thiamine phosphate + diphosphate  (cytosol)
   Genes: (bin_207_contig13_4693_5034_+) or (bin_207_contig10_210975_211595_-)

214. ATP phosphohydrolase (monosaccharide-importing) (TRANS-RXN0-492)
   β-D-galactofuranose [extracellular] + ATP [cytosol] + H2O [cytosol] → β-D-galactofuranose [cytosol] + ADP [cytosol] + phosphate [cytosol] + H+ [cytosol]
   Genes: (bin_207_contig12_16379_17149_+) or (bin_207_contig12_16113_16295_+) or (bin_207_contig12_17188_17616_+)

215. leucodelphinidin:NADP+ 4-oxidoreductase (RXN-7784)
   (2R,3S,4S)-leucodelphinidin + NADP+ ⇌ (+)-dihydromyricetin + NADPH + 2 H+  (cytosol)
   Genes: bin_207_contig10_361570_362799_-

216. RXN-17874
   an N-terminal-L-methionyl-L-cysteinyl-[protein] + H2O → an N-terminal L-cysteinyl-[protein] + L-methionine  (cytosol)
   Genes: (bin_207_contig11_331398_331607_+) or (bin_207_contig11_330808_331392_+)

217. RXN-17881
   an N-terminal L-cysteinyl-[protein] + hydrogen peroxide → an N-terminal 3-sulfeno-L-alanyl-[protein] + H2O  (cytosol)

218. RXN-17882
   an N-terminal 3-sulfeno-L-alanyl-[protein] + hydrogen peroxide → an N-terminal 3-sulfino-L-alanyl-[protein] + H2O  (cytosol)

219. RXN-17883
   an N-terminal 3-sulfino-L-alanyl-[protein] + hydrogen peroxide → an N-terminal 3-sulfo-L-alanyl-[protein] + H2O + H+  (cytosol)

220. ATP phosphohydrolase (monosaccharide-importing) (TRANS-RXN0-491)
   α-D-galactofuranose [extracellular] + ATP [cytosol] + H2O [cytosol] → α-D-galactofuranose [cytosol] + phosphate [cytosol] + ADP [cytosol] + H+ [cytosol]
   Genes: (bin_207_contig12_16379_17149_+) or (bin_207_contig12_16113_16295_+) or (bin_207_contig12_17188_17616_+)

221. RXN2B4Q-49
   UDP-2-acetamido-2,3-dideoxy-3-{[(3R)-3-hydroxyhexadecanoyl]amino}-α-D-glucopyranose + H2O → UDP-3-N-[(3R)-3-hydroxyhexanoyl]-α-3-amino-3-deoxy-D-glucosamine + acetate  (cytosol)
   Genes: bin_207_contig10_41337_42368_-

222. chitooligosaccharide deacetylase (RXN0-7001)
   N,N'-diacetylchitobiose 6'-phosphate + H2O ⇌ N-monoacetylchitobiose 6'-phosphate + acetate  (cytosol)
   Genes: bin_207_contig11_323050_323886_+

223. N-Acetyl-D-galactosamine 6-phosphate amidohydrolase (3.5.1.80-RXN)
   H2O + N-acetyl-D-galactosamine 6-phosphate ⇌ D-galactosamine 6-phosphate + acetate  (cytosol)
   Genes: (bin_207_contig11_38373_39311_+) or (bin_207_contig11_230872_231069_+)

224. N-acetyl-L-citrulline amidohydrolase (RXN-7933)
   N-acetyl-L-citrulline + H2O ⇌ L-citrulline + acetate  (cytosol)
   Genes: bin_207_contig7_3834_4826_+

225. RXN-22319
   acetic acid ⇌ acetate + H+  (cytosol)

226. RXN2B4Q-50
   a (3R)-3-hydroxydodecanoyl-[acp] + UDP-3-N-[(3R)-3-hydroxyhexanoyl]-α-3-amino-3-deoxy-D-glucosamine → UDP-2-N-[(3R)-3-hydroxydodecanoyl]-3-N-[(3R)-3-hydroxyhexanoyl]-α-3-amino-3-deoxy-D-glucosamine + a soluble [acyl-carrier protein] + H+  (cytosol)
   Genes: bin_207_contig6_263695_264753_+

227. octanoyl:GcvH transferase (RXN-13037)
   an octanoyl-[acp] + [glycine cleavage system lipoyl-carrier protein]-L-lysine ⇌ a [glycine-cleavage complex H protein] N6-octanoyl-L-lysine + a soluble [acyl-carrier protein] + H+  (cytosol)
   Genes: bin_207_contig10_172319_172969_-

228. RXN2B4Q-52
   lipid X (Brucella) + UDP-2-N-[(3R)-3-hydroxydodecanoyl]-3-N-[(3R)-3-hydroxyhexanoyl]-α-3-amino-3-deoxy-D-glucosamine → dephospho-lipid IVA (Brucella) + UDP + H+  (cytosol)
   Genes: (bin_207_contig13_33769_33936_-) or (bin_207_contig13_32759_33772_-)

229. RXN2B4Q-53
   dephospho-lipid IVA (Brucella) + ATP → lipid IVA (Brucella) + ADP + H+  (cytosol)
   Genes: bin_207_contig6_450916_451473_-

230. xylose ABC transporter (ABC-33-RXN)
   ATP [cytosol] + H2O [cytosol] + D-xylose [extracellular] → ADP [cytosol] + phosphate [cytosol] + H+ [cytosol] + D-xylose [cytosol]
   Genes: (bin_207_contig12_16379_17149_+) or (bin_207_contig12_16113_16295_+) or (bin_207_contig12_17188_17616_+)

231. D-galactose ABC transporter (TRANS-RXN-334)
   D-galactose [extracellular] + ATP [cytosol] + H2O [cytosol] → D-galactose [cytosol] + ADP [cytosol] + phosphate [cytosol] + H+ [cytosol]
   Genes: (bin_207_contig12_16379_17149_+) or (bin_207_contig12_16113_16295_+) or (bin_207_contig12_17188_17616_+)

232. 3.4.21.92-RXN (3.4.21.53-RXN)
   a protein + H2O → 2 a peptide + 2 H+  (cytosol)
   Genes: (bin_207_contig10_123195_125666_+) or (bin_207_contig5_22076_22750_+)

233. RXN-17877
   an N-terminal-L-methionyl-L-threonyl-[protein] + H2O → an N-terminal L-threonyl-[protein] + L-methionine  (cytosol)
   Genes: (bin_207_contig11_331398_331607_+) or (bin_207_contig11_330808_331392_+)

234. 6-O-cis-keto-mycolyl-trehalose-6-phosphatase (RXN1G-1438)
   6-O-cis-keto-mycolyl-trehalose 6-phosphate + H2O → trehalose-cis-keto-mono-mycolate + phosphate  (cytosol)
   Genes: bin_207_contig5_412616_413101_+

235. ABC-2-RXN
   H2O [cytosol] + ATP [cytosol] + L-arabinose [extracellular] → phosphate [cytosol] + ADP [cytosol] + H+ [cytosol] + L-arabinose [cytosol]
   Genes: (bin_207_contig12_16379_17149_+) or (bin_207_contig12_16113_16295_+) or (bin_207_contig12_17188_17616_+)

236. GTP phosphohydrolase (vesicle-releasing) (RXN0-5462)
   GTP + H2O → H+ + GDP + phosphate  (cytosol)
   Genes: bin_207_contig10_12167_13594_+

237. RXN-17873
   an N-terminal-L-methionyl-L-alanyl-[protein] + H2O → an N-terminal L-alanyl-[protein] + L-methionine  (cytosol)
   Genes: (bin_207_contig11_331398_331607_+) or (bin_207_contig11_330808_331392_+)

238. 5-methyluridine54 tRNA methyltransferase (TRNA-URACIL-5--METHYLTRANSFERASE-RXN)
   S-adenosyl-L-methionine + a uracil54 in tRNA → a 5-methyluracil54 in tRNA + S-adenosyl-L-homocysteine + H+  (cytosol)
   Genes: bin_207_contig10_113248_114594_-

239. RXN-17772
   L-erythrulose 1-phosphate ⇌ D-erythrulose 4-phosphate  (cytosol)
   Genes: (bin_207_contig12_13697_14524_+) or (bin_207_contig12_87722_88510_+)

240. 6-O-trans-methoxy-mycolyl-trehalose-6-phosphatase (RXN1G-1437)
   6-O-trans-methoxy-mycolyl-trehalose 6-phosphate + H2O → trehalose-trans-methoxy-mono-mycolate + phosphate  (cytosol)
   Genes: bin_207_contig5_412616_413101_+

241. L-methionine aminopeptidase (3.4.11.18-RXN)
   a peptide with an N-terminal L-methionine + H2O → L-methionine + a peptide  (cytosol)
   Genes: (bin_207_contig11_331398_331607_+) or (bin_207_contig11_330808_331392_+)

242. 6-O-cis-methoxy-mycolyl-trehalose-6-phosphatase (RXN1G-1436)
   6-O-cis-methoxy-mycolyl-trehalose 6-phosphate + H2O → trehalose-cis-methoxy-mono-mycolate + phosphate  (cytosol)
   Genes: bin_207_contig5_412616_413101_+

243. RXN-17876
   an N-terminal-L-methionyl-L-seryl-[protein] + H2O → an N-terminal L-seryl-[protein] + L-methionine  (cytosol)
   Genes: (bin_207_contig11_331398_331607_+) or (bin_207_contig11_330808_331392_+)

244. 6-O-trans-keto-mycolyl-trehalose-6-phosphatase (RXN1G-1439)
   6-O-trans-keto-mycolyl-trehalose 6-phosphate + H2O → trehalose-trans-keto-mono-mycolate + phosphate  (cytosol)
   Genes: bin_207_contig5_412616_413101_+

245. Thiosulfate-ABC transport (ABC-7-RXN)
   ATP [cytosol] + thiosulfate [extracellular] + H2O [cytosol] → ADP [cytosol] + phosphate [cytosol] + thiosulfate [cytosol] + H+ [cytosol]
   Genes: bin_207_contig12_135967_136776_-

246. Sulfate-ABC transport (ABC-70-RXN)
   ATP [cytosol] + sulfate [extracellular] + H2O [cytosol] → ADP [cytosol] + sulfate [cytosol] + phosphate [cytosol] + H+ [cytosol]
   Genes: bin_207_contig12_135967_136776_-

247. 6-O-mycolyl-trehalose-6-phosphatase (RXN1G-1435)
   6-O-α-mycolyl-trehalose 6-phosphate + H2O → α, α'-trehalose 6-α-mycolate + phosphate  (cytosol)
   Genes: bin_207_contig5_412616_413101_+

248. RXN-20894
   ampicillin + H2O → (4S)-2-[(S)-[(2R)-2-amino-2-phenylacetamido](carboxylato)methyl]-5,5-dimethyl-1,3-thiazolidine-4-carboxylate + H+  (cytosol)
   Genes: (bin_207_contig12_130583_131368_-) or (bin_207_contig12_131424_131972_-)

249. RXN-19365
   adenosylcob(III)alamin-[corrinoid adenosyltranferase] + an apo-["base-off/His-on" B12-enzyme] + H+ → a holo-["base-off/His-on" B12-enzyme] + a  (cytosol)

250. RXN-19344
   cob(II)yrinate a,c-diamide + a → cob(II)yrinate a,c-diamide-[corrinoid adenosyltranferase]  (cytosol)

251. cob(II)yrinic acid-a,c-diamide:FMN oxidoreductase (R343-RXN)
   a [reduced flavoprotein] + 2 cob(II)yrinate a,c-diamide-[corrinoid adenosyltranferase] → an [oxidized flavoprotein] + 2 cob(I)yrinate a,c-diamide-[corrinoid adenosyltranferase] + 2 H+  (cytosol)

252. ATP:cob(I)yrinic acid-a,c-diamide Cobeta-adenosyltransferase (R344-RXN)
   2 ATP + 2 cob(I)yrinate a,c-diamide-[corrinoid adenosyltranferase] → 2 adenosyl-cob(III)yrinate a,c-diamide + 2 triphosphate + 2 a  (cytosol)

253. RXN-19349
   cob(II)alamin-[CblC-CblD complex] + a → cob(II)alamin-[corrinoid adenosyltranferase] + a [cyanocobalamin reductase CblC] + a [cobalamin trafficking protein CblD]  (cytosol)

254. ampicillinase (BETA-LACTAMASE-RXN)
   a β-lactam + H2O → a substituted β-amino acid + H+  (cytosol)
   Genes: (bin_207_contig12_130583_131368_-) or (bin_207_contig12_131424_131972_-)

255. RXN-7919
   S-(2-hydroxyacyl)glutathione + H2O → glutathione + a 2-hydroxy carboxylate + H+  (cytosol)
   Genes: (bin_207_contig13_54792_55508_-) or (bin_207_contig5_20074_20484_-) or (bin_207_contig5_448037_448333_+)

256. RXN-14117
   phosphoenolpyruvate + GDP + H+ → pyruvate + GTP  (cytosol)
   Genes: bin_207_contig10_364801_366231_-

257. alpha-acylamino-beta-lactam acylhydrolase (PENICILLIN-AMIDASE-RXN)
   a penicillin + H2O → 6-aminopenicillanate + a carboxylate  (cytosol)
   Genes: (bin_207_contig12_126574_127059_-) or (bin_207_contig12_127079_128932_-)

258. ATP:sedoheptulose 7-phosphate (RXN-19915)
   ATP + D-sedoheptulose → ADP + D-sedoheptulose 1-phosphate + H+  (cytosol)
   Genes: (bin_207_contig13_58001_58936_-) or (bin_207_contig11_323919_324899_-)

259. RXN-17099
   penicillin G + H2O → 6-aminopenicillanate + phenylacetate  (cytosol)
   Genes: (bin_207_contig12_126574_127059_-) or (bin_207_contig12_127079_128932_-)

260. cis-3,4-leucopelargonidin:NADP+ 4-oxidoreductase (DIHYDROKAEMPFEROL-4-REDUCTASE-RXN)
   (2R,3S,4S)-leucopelargonidin + NADP+ ⇌ (+)-dihydrokaempferol + NADPH + H+  (cytosol)
   Genes: bin_207_contig10_361570_362799_-

261. deoxynucleoside kinase (RXN-14093)
   2'-deoxycytidine + ATP → dCMP + ADP + H+  (cytosol)
   Genes: bin_207_contig13_30594_31160_-

262. RXN-14207
   phosphoenolpyruvate + dGDP + H+ → pyruvate + dGTP  (cytosol)
   Genes: bin_207_contig10_364801_366231_-

263. dGTP triphosphohydrolase (DGTPTRIPHYDRO-RXN)
   H2O + dGTP → H+ + triphosphate + 2'-deoxyguanosine  (cytosol)
   Genes: bin_207_contig6_190077_191240_+

264. RXN-22627
   2'-deoxyguanosine + hypoxanthine ⇌ 2'-deoxyinosine + guanine  (cytosol)
   Genes: bin_207_contig10_286558_287244_+

265. RXN-22630
   2'-deoxyinosine + thymine ⇌ thymidine + hypoxanthine  (cytosol)
   Genes: bin_207_contig10_286558_287244_+

266. Xanthine:NAD+ oxidoreductase (RXN-7682)
   hypoxanthine + NAD+ + H2O ⇌ xanthine + NADH + H+  (cytosol)
   Genes: (bin_207_contig9_106088_106648_+) or (bin_207_contig11_265872_266183_+) or (bin_207_contig11_264416_264886_+) or (bin_207_contig11_265205_265879_+) or (bin_207_contig11_264766_265182_+) or (bin_207_contig11_266183_266635_+) or (bin_207_contig11_63328_64266_-) or (bin_207_contig11_61001_63247_-) or (bin_207_contig11_266682_268187_+)

267. RXN-8751
   hypoxanthine + H2O + NAD+ ⇌ 6,8-dihydroxypurine + NADH + H+  (cytosol)
   Genes: (bin_207_contig9_106088_106648_+) or (bin_207_contig11_265872_266183_+) or (bin_207_contig11_264416_264886_+) or (bin_207_contig11_265205_265879_+) or (bin_207_contig11_264766_265182_+) or (bin_207_contig11_266183_266635_+) or (bin_207_contig11_63328_64266_-) or (bin_207_contig11_266682_268187_+) or (bin_207_contig11_61001_63247_-)

268. RXN-8752
   6,8-dihydroxypurine + H2O + NAD+ → urate + NADH + H+  (cytosol)
   Genes: (bin_207_contig9_106088_106648_+) or (bin_207_contig11_265872_266183_+) or (bin_207_contig11_264416_264886_+) or (bin_207_contig11_265205_265879_+) or (bin_207_contig11_264766_265182_+) or (bin_207_contig11_266183_266635_+) or (bin_207_contig11_63328_64266_-) or (bin_207_contig11_266682_268187_+) or (bin_207_contig11_61001_63247_-)

269. aldose 1-epimerase (RXN-18707)
   an [L-cysteine desulfurase]-S-sulfanyl-L-cysteine + a [TusA]-L-cysteine → an [L-cysteine desulfurase]-L-cysteine + a [TusA sulfur-carrier protein]-S-sulfanyl-L-cysteine  (cytosol)

270. RXN-14192
   phosphoenolpyruvate + dADP + H+ → pyruvate + dATP  (cytosol)
   Genes: bin_207_contig10_364801_366231_-

271. IPP transferase (RXN0-6274)
   prenyl diphosphate + an adenosine37 in tRNA → N6-(3-methylbut-2-en-1-yl)-adenosine37 in tRNA + diphosphate  (cytosol)
   Genes: bin_207_contig5_382295_383206_+

272. UDPglucose:N-acylsphingosine D-glucosyltransferase (CERAMIDE-GLUCOSYLTRANSFERASE-RXN)
   UDP-α-D-glucose + a sphingosine ceramide → a β-D-glucosyl-N-acylsphingosine + UDP + H+  (cytosol)
   Genes: bin_207_contig11_320344_321555_+

273. L-O-Phosphoserine phosphohydrolase (PSERPHOSPHA-RXN)
   L(or D)-O-phosphoserine + H2O + H+ → D-or-L-serine + phosphate  (cytosol)
   Genes: bin_207_contig5_381273_382166_-

274. RXN-7793
   UDP-α-D-glucose + a dihydroceramide ⇌ a β-D-glucosyl-N-acylsphinganine + UDP + H+  (cytosol)
   Genes: bin_207_contig11_320344_321555_+

275. decarboxylase (RXN-7704)
   H+ + 4-(methylsulfanyl)-2-oxobutanoate → 3-(methylsulfanyl)propanal + CO2  (cytosol)
   Genes: bin_207_contig5_374176_375867_-

276. RXN2B4Q-66
   a 27-hydroxyoctacosanoyl-[acp] + α-Kdo-(2->4)-α-Kdo-(2→6)-lipid IVA (Brucella) → α-Kdo-(2->4)-α-Kdo-(2->6)-(27-hydroxyoctacosanoyl)-lipid IVA (Brucella) + a soluble [acyl-carrier protein]  (cytosol)
   Genes: bin_207_contig6_450011_450919_-

277. leucocyanidin:NADP+ 4-oxidoreductase (RXN-600)
   (2R,3S,4S)-leucocyanidin + NADP+ ⇌ (+)-taxifolin + NADPH + 2 H+  (cytosol)
   Genes: bin_207_contig10_361570_362799_-

278. RNase D (3.1.13.5-RXN)
   a tRNA precursor + H2O → a tRNA + a nucleoside 5'-monophosphate  (cytosol)
   Genes: (bin_207_contig11_308274_309344_+) or (bin_207_contig6_286340_286801_-)

279. RXN-14473
   a nucleoside 5'-monophosphate + H2O → a nucleoside + phosphate  (cytosol)
   Genes: bin_207_contig6_47562_48371_+

280. RXN-22697
   an [L-cysteine desulfurase]-S-sulfanyl-L-cysteine + a [molybdopterin synthase sulfurtransferase]-L-cysteine → an [L-cysteine desulfurase]-L-cysteine + a [molybdopterin synthase sulfurtransferase]-S-sulfanyl-L-cysteine  (cytosol)

281. RXN-21266
   a purine base lesion in DNA + H2O → a [DNA]-nucleotide-3'-phosphate + a 5'-phospho-[DNA] + 4-oxo-2-pentenal + a modified nucleobase  (cytosol)
   Genes: (bin_207_contig10_225817_226605_-) or (bin_207_contig10_226319_226651_-)

282. RXN2DNV-6
   a stearoyl-[acp] + α-Kdo-(2->4)-α-Kdo-(2->6)-lipid IVA (H. pylori) → α-Kdo-(2->4)-α-Kdo-(2->6)-(octadecanoyl)-lipid IVA (H. pylori) + a soluble [acyl-carrier protein]  (cytosol)
   Genes: bin_207_contig6_450011_450919_-

283. RXN-17678
   a (2R,3R)-dihydroflavonol + NADPH + H+ → a (2R,3S,4S)-leucoanthocyanidin + NADP+  (cytosol)
   Genes: bin_207_contig10_361570_362799_-

284. RXN-21565
   an [L-cysteine desulfurase]-S-sulfanyl-L-cysteine + a [bis(guanylyl molybdopterin) cofactor chaperone]-L-cysteine → an [L-cysteine desulfurase]-L-cysteine + a [bis(guanylyl molybdopterin) cofactor chaperone]-S-sulfanyl-L-cysteine  (cytosol)

285. 16S rRNA (guanine527-N7)-methyltransferase (RXN-11578)
   S-adenosyl-L-methionine + a guanine527 in 16S rRNA → S-adenosyl-L-homocysteine + an N7-methylguanine527 in 16S rRNA  (cytosol)
   Genes: bin_207_contig5_355445_356026_-

286. RXN2B4Q-56
   a palmitoyl-[acp] + α-Kdo-(2->4)-α-Kdo-(2→6)-lipid IVA (Brucella) → α-Kdo-(2->4)-α-Kdo-(2->6)-(palmitoyl)-lipid IVA (Brucella) + a soluble [acyl-carrier protein]  (cytosol)
   Genes: bin_207_contig6_450011_450919_-

287. RXN-18510
   roseoflavin + ATP → roseoflavin 5'-phosphate + ADP + H+  (cytosol)
   Genes: bin_207_contig11_121313_122236_+

288. RXN-18511
   roseoflavin 5'-phosphate + ATP + H+ → roseoflavin adenine dinucleotide + diphosphate  (cytosol)
   Genes: bin_207_contig11_121313_122236_+

289. UDPglucose 4,6-hydro-lyase (UDP-GLUCOSE-46-DEHYDRATASE-RXN)
   UDP-α-D-glucose ⇌ H2O + UDP-4-dehydro-6-deoxy-α-D-glucose  (cytosol)
   Genes: bin_207_contig5_349476_350531_-

290. RXN-18206
   3-[(4'-methylsulfanyl)butyl]malate + NAD+ ⇌ 3-carboxy-7-(methylsulfanyl)-2-oxoheptanoate + NADH + H+  (cytosol)

291. RXN-18207
   3-carboxy-7-(methylsulfanyl)-2-oxoheptanoate + H+ → 7-(methylsulfanyl)-2-oxoheptanoate + CO2  (cytosol)

292. 16S rRNA (cytidine1402-2'-O)-methyltransferase (RXN-11637)
   S-adenosyl-L-methionine + a cytidine1402 in 16S rRNA → S-adenosyl-L-homocysteine + a 2'-O-methylcytidine1402 in 16S rRNA + H+  (cytosol)
   Genes: (bin_207_contig6_447427_447894_-) or (bin_207_contig6_447062_447313_-)

293. 2-dehydro-L-idonate:NADP+ 5-oxidoreductase (RXN0-7020)
   2-keto-L-gulonate + NADP+ ⇌ 2,5-didehydro-D-gluconate + NADPH + H+  (cytosol)
   Genes: (bin_207_contig11_288712_289143_+) or (bin_207_contig11_288302_288586_+)

294. 16S rRNA (uracil1498-N3)-methyltransferase (RXN-11598)
   S-adenosyl-L-methionine + a uracil1498 in 16S rRNA → S-adenosyl-L-homocysteine + an N3-methyluracil1498 in 16S rRNA + H+  (cytosol)
   Genes: bin_207_contig6_443240_443896_+

295. p-aminobenzoate:hexaprenyldiphosphate heaxaprenyltransferase (RXN-14291)
   all-trans-hexaprenyl diphosphate + 4-aminobenzoate ⇌ 3-all trans-hexaprenyl-4-aminobenzoate + diphosphate  (cytosol)
   Genes: bin_207_contig6_442299_443216_-

296. chlorophyllide-a:NADP+ 7,8-oxidoreductase (RXN-5285)
   3,8-divinyl protochlorophyllide a + NADPH + H+ + hν → NADP+ + chlorophyllide a2  (cytosol)
   Genes: (bin_207_contig5_334771_335190_+) or (bin_207_contig5_334244_334747_+)

297. solanesyl-diphosphate:4-hydroxybenzoate nonaprenyltransferase (2.5.1.39-RXN)
   all-trans-nonaprenyl diphosphate + 4-Hydroxybenzoate → 4-hydroxy-3-nonaprenylbenzoate + diphosphate  (cytosol)
   Genes: bin_207_contig6_442299_443216_-

298. RXN-12280
   an exposed unphosphorylated, (α-1,6)-branched malto-oligosaccharide tail on amylopectin + H2O → amylopectin + a linear malto-oligosaccharide  (cytosol)
   Genes: (bin_207_contig11_278372_278692_+) or (bin_207_contig11_277048_278319_+)

299. UDP-N-acetyl-D-glucosamine:N-acetylmuramoyl-pentapeptide-diphosphoundecaprenol 4-beta-N-acetylglucosaminlytransferase (RXN-22615)
   UDP-N-acetyl-α-D-glucosamine + a lipid I → a lipid II + UDP + H+  (cytosol)
   Genes: (bin_207_contig10_50531_50806_-) or (bin_207_contig10_49708_50520_-)

300. N-acetylmuramic acid L-alanine amidase (3.4.24.32-RXN)
   a lipid II + H2O → ditrans,octacis-undecaprenyldiphospho-N-acetyl-(N-acetylglucosaminyl)muramate + a peptidoglycan pentapeptide  (cytosol)
   Genes: bin_207_contig6_167481_168347_+

301. NADPH-protochlorophyllide oxidoreductase (RXN1F-10)
   protochlorophyllide a + NADPH + H+ + hν → chlorophyllide a + NADP+  (cytosol)
   Genes: (bin_207_contig5_334771_335190_+) or (bin_207_contig5_334244_334747_+)

302. 4-hydroxybenzoate decaprenyltransferase (RXN-9230)
   all-trans-decaprenyl diphosphate + 4-Hydroxybenzoate → 4-hydroxy-3-decaprenylbenzoate + diphosphate  (cytosol)
   Genes: bin_207_contig6_442299_443216_-

303. RXN-9222
   all-trans-heptaprenyl diphosphate + 4-Hydroxybenzoate → 4-hydroxy-3-heptaprenylbenzoate + diphosphate  (cytosol)
   Genes: bin_207_contig6_442299_443216_-

304. rxn03894 (RXN-9003)
   all-trans-hexaprenyl diphosphate + 4-Hydroxybenzoate → 4-hydroxy-3-hexaprenylbenzoate + diphosphate  (cytosol)
   Genes: bin_207_contig6_442299_443216_-

305. (E)-4-hydroxy-3-methylbut-2-en-1-yl-diphosphate:oxidized ferredoxin oxidoreductase (RXN0-882)
   (E)-4-hydroxy-3-methylbut-2-en-1-yl diphosphate + 2 an oxidized ferredoxin [iron-sulfur] cluster + H2O ⇌ 2-C-methyl-D-erythritol-2,4-cyclodiphosphate + 2 a reduced ferredoxin [iron-sulfur] cluster + H+  (cytosol)
   Genes: bin_207_contig10_183495_184640_+

306. 4-hydroxybenzoate nonaprenyltransferase (RXN-11368)
   an isoprenoid diphosphate + 4-Hydroxybenzoate → a 4-hydroxy-3-polyprenylbenzoate + diphosphate  (cytosol)
   Genes: bin_207_contig6_442299_443216_-

307. RXN-14372
   α-amylose → amylopectin  (cytosol)
   Genes: bin_207_contig11_272470_274695_-

308. RXN-17737
   a 1-(1-alkenyl)-sn-glycero-3-phosphocholine + H2O → a 1-alk-1-enyl-sn-glycerol + phosphocholine + H+  (cytosol)
   Genes: (bin_207_contig5_293861_296635_-) or (bin_207_contig6_702403_704433_+) or (bin_207_contig6_701957_702400_+)

309. RXN-17750
   a plasmenylcholine + H2O → a 2-acyl-1-Z-alk-1-enyl-sn-glycerol + phosphocholine + H+  (cytosol)
   Genes: (bin_207_contig5_293861_296635_-) or (bin_207_contig6_702403_704433_+) or (bin_207_contig6_701957_702400_+)

310. RXN-17734
   a plasmenylethanolamine + H2O ⇌ a 2-acyl-1-Z-alk-1-enyl-sn-glycerol + O-phosphoethanolamine + H+  (cytosol)
   Genes: (bin_207_contig5_293861_296635_-) or (bin_207_contig6_702403_704433_+) or (bin_207_contig6_701957_702400_+)

311. RXN-20534
   a 1-acyl-2-arachidonoyl-phosphatidylcholine + H2O → an 1-acyl-2-arachidonoyl-sn-glycerol + phosphocholine + H+  (cytosol)
   Genes: (bin_207_contig5_293861_296635_-) or (bin_207_contig6_702403_704433_+) or (bin_207_contig6_701957_702400_+)

312. RXN-17738
   a 1-O-(alk-1-enyl)-sn-glycero-3-phosphoethanolamine + H2O → a 1-alk-1-enyl-sn-glycerol + O-phosphoethanolamine + H+  (cytosol)
   Genes: (bin_207_contig5_293861_296635_-) or (bin_207_contig6_702403_704433_+) or (bin_207_contig6_701957_702400_+)

313. Cytidine aminohydrolase (CYTIDEAM2-RXN)
   H+ + H2O + cytidine ⇌ uridine + ammonium  (cytosol)
   Genes: bin_207_contig6_401712_401873_+

314. CDP diacylglycerol hydrolase (CDPDIGLYPYPHOSPHA-RXN)
   a CDP-diacylglycerol + H2O ⇌ a phosphatidate + CMP + 2 H+  (cytosol)
   Genes: (bin_207_contig6_393818_394273_+) or (bin_207_contig6_394275_394469_+)

315. 16S rRNA (cytosine967-C5)-methyltransferase (RXN-11591)
   S-adenosyl-L-methionine + a cytosine967 in 16S rRNA → a 5-methylcytosine967 in 16S rRNA + S-adenosyl-L-homocysteine + H+  (cytosol)
   Genes: (bin_207_contig10_347522_348895_-) or (bin_207_contig6_13017_14369_+)

316. LexA repressor (3.4.21.88-RXN)
   H2O + repressor LexA → cleaved repressor LexA  (cytosol)
   Genes: (bin_207_contig10_427382_427762_-) or (bin_207_contig10_337335_338111_+)

317. RXN-12384 (3.2.1.68-RXN)
   a (1,4)-α-glucan containing a (1→6)-α-D-glucan branch + H2O → 2 a (1→4)-α-D-glucan  (cytosol)
   Genes: (bin_207_contig11_278372_278692_+) or (bin_207_contig11_277048_278319_+)

318. RXN-14371
   a (1→4)-α-D-glucan → a (1,6)-α-D-glucosyl-(1,4)-α-glucan  (cytosol)
   Genes: bin_207_contig11_272470_274695_-

319. RXN-14380
   a (1,6)-α-D-glucosyl-(1,4)-α-glucan + H2O → a malto-oligosaccharide + a (1,6)-α-D-glucosyl-(1,4)-α-glucan  (cytosol)
   Genes: (bin_207_contig11_278372_278692_+) or (bin_207_contig11_277048_278319_+)

320. (1->4)-alpha-D-glucan:(1->4)-alpha-D-glucan 6-alpha-D-[(1->4)-alpha-D-glucano]-transferase (RXN-7710)
   a (1→4)-α-D-glucan → starch  (cytosol)
   Genes: bin_207_contig11_272470_274695_-

321. RXN-18777
   a (1→4)-α-D-glucan → a GlgE-glycogen  (cytosol)
   Genes: bin_207_contig11_272470_274695_-

322. 23S rRNA (uridine2552-2'-O)-methyltransferase (RXN-11845)
   S-adenosyl-L-methionine + uridine2552 in 23S rRNA → a 2'-O-methyluridine2552 in 23S rRNA + S-adenosyl-L-homocysteine + H+  (cytosol)
   Genes: (bin_207_contig10_352405_352749_+) or (bin_207_contig10_351944_352420_+)

323. 2,5-diamino-6-(5-phosphoribitylamino)pyrimidin-4(3H)-one deaminase (RXN-10058)
   H+ + 2,5-diamino-6-(5-phospho-D-ribitylamino)pyrimidin-4(3H)-one + H2O ⇌ 5-amino-6-(5-phospho-D-ribitylamino)uracil + ammonium  (cytosol)
   Genes: bin_207_contig5_282514_283563_+

324. LTD4 dipeptidase (RXN66-337)
   leukotriene D4 + H2O → glycine + leukotriene E4  (cytosol)
   Genes: bin_207_contig10_341814_342812_-

325. RXN0-5244-yeast
   ubiquinone-6 + 2 H+ + 2 e- → ubiquinol-6  (cytosol)

326. RXN-6380
   UDP-N-acetyl-α-D-glucosamine + trans,octacis-decaprenyl phosphate ⇌ N-acetyl-α-D-glucosaminyl-diphospho-trans,octacis-decaprenol + UMP  (cytosol)
   Genes: bin_207_contig6_376221_376967_-

327. MraY transferase (RXN-8975)
   UDP-N-acetyl-α-D-muramoyl-L-alanyl-γ-D-glutamyl-L-lysyl-D-alanyl-D-alanine + di-trans,octa-cis-undecaprenyl phosphate ⇌ Und-PP-Mur2Ac-L-Ala-γ-D-Glu-L-Lys-D-Ala-D-Ala + UMP  (cytosol)
   Genes: bin_207_contig10_53343_54434_-

328. MurG transferase (RXN-8976)
   Und-PP-Mur2Ac-L-Ala-γ-D-Glu-L-Lys-D-Ala-D-Ala + UDP-N-acetyl-α-D-glucosamine ⇌ H+ + Und-PP-β-D-GlcNAc-(1->4)-MurNAc-L-Ala-γ-D-Glu-L-Lys-D-Ala-D-Ala + UDP  (cytosol)
   Genes: (bin_207_contig10_50531_50806_-) or (bin_207_contig10_49708_50520_-)

329. RXN-11347
   UDP-N-acetyl-α-D-muramoyl-L-alanyl-γ-D-glutamyl-L-lysyl-D-alanine + di-trans,octa-cis-undecaprenyl phosphate ⇌ Und-PP-Mur2Ac-L-Ala-γ-D-Glu-L-Lys-D-Ala + UMP  (cytosol)
   Genes: bin_207_contig10_53343_54434_-

330. RXN-11346
   Und-PP-Mur2Ac-L-Ala-γ-D-Glu-L-Lys-D-Ala + UDP-N-acetyl-α-D-glucosamine ⇌ H+ + Und-PP-β-D-GlcNAc-(1→4)-Mur2Ac-L-Ala-γ-D-Glu-L-Lys-D-Ala + UDP  (cytosol)
   Genes: (bin_207_contig10_50531_50806_-) or (bin_207_contig10_49708_50520_-)

331. UDP-N-acetylglucosamine:undecaprenylphosphate N-acetylglucosamine -1-phosphate transferase (GLCNACPTRANS-RXN)
   UDP-N-acetyl-α-D-glucosamine + di-trans,octa-cis-undecaprenyl phosphate → α-D-GlcNAc-PP-Und + UMP  (cytosol)
   Genes: bin_207_contig6_376221_376967_-

332. RXN-8141
   a CDP-diacylglycerol + a phosphatidylglycerol ⇌ a cardiolipin + CMP + H+  (cytosol)
   Genes: bin_207_contig10_338868_339470_-

333. RXN-17333
   a long-chain alkane + FMNH2 + dioxygen → a long-chain primary alcohol + FMN + H2O + H+  (cytosol)
   Genes: bin_207_contig12_107480_108847_-

334. proton transport via diffusion (extracellular to periplasm) (RXN-14452)
   H+ [cytosol] → H+ [extracellular]

335. 3-methyladenine DNA glycosylase II (3.2.2.21-RXN)
   an alkylated DNA + H2O → a DNA containing an apurinic/apyrimidinic site + an alkylated nucleobase  (cytosol)
   Genes: bin_207_contig5_260543_261199_-

336. L-lysyl-tRNA:phosphatidylglycerol 3-O-lysyltransferase (LYSYLTRANSFERASE-RXN)
   a phosphatidylglycerol + an L-lysyl-[tRNALys] → 3-O-L-lysyl-1-O-phosphatidylglycerol + a tRNALys  (cytosol)
   Genes: (bin_207_contig6_361068_362102_+) or (bin_207_contig6_362039_363211_+)

337. Xanthosine ribohydrolase (RXN0-363)
   xanthosine + H2O → D-ribofuranose + xanthine  (cytosol)
   Genes: bin_207_contig5_241017_241553_-

338. RXN-14882
   aldehydo-D-ribose ⇌ D-ribofuranose  (cytosol)

339. ATP:D-ribose 5-phosphotransferase (RIBOKIN-RXN)
   D-ribofuranose + ATP → D-ribofuranose 5-phosphate + ADP + H+  (cytosol)
   Genes: (bin_207_contig6_566137_566553_+) or (bin_207_contig6_566454_566894_+)

340. RXN-8753
   purine + H2O + NAD+ → 8-hydroxypurine + NADH + H+  (cytosol)
   Genes: (bin_207_contig9_106088_106648_+) or (bin_207_contig11_265872_266183_+) or (bin_207_contig11_264416_264886_+) or (bin_207_contig11_265205_265879_+) or (bin_207_contig11_264766_265182_+) or (bin_207_contig11_266183_266635_+) or (bin_207_contig11_63328_64266_-) or (bin_207_contig11_61001_63247_-) or (bin_207_contig11_266682_268187_+)

341. ANase (PURINE-NUCLEOSIDASE-RXN)
   H2O + a purine ribonucleoside → D-ribofuranose + a purine base  (cytosol)
   Genes: bin_207_contig5_241017_241553_-

342. O3-Acetyl-L-serine acetate-lyase (adding hydrogen sulfide) (RXN-12726)
   O-acetyl-L-serine + hydrogen selenide → L-selenocysteine + acetate + H+  (cytosol)
   Genes: (bin_207_contig11_258889_259884_-) or (bin_207_contig6_17949_19061_-)

343. 4-carboxymethylenebut-2-en-4-olide lactonohydrolase (RXN-9868)
   trans-dienelactone + H2O → H+ + 2-maleylacetate  (cytosol)
   Genes: bin_207_contig6_349818_350675_-

344. rxn02746 (RXN-9922)
   3-hydroxy-cis,cis-muconate ⇌ 2-maleylacetate  (cytosol)

345. rxn03801 (RXN-9857)
   2-chloro-cis-dienelactone + H2O → H+ + 2-chloromaleylacetate  (cytosol)
   Genes: bin_207_contig6_349818_350675_-

346. RXN-9887
   5-chloro-trans-dienelactone + H2O → 5-chloromaleylacetate + H+  (cytosol)
   Genes: bin_207_contig6_349818_350675_-

347. RXN-18364
   (2Z,4Z)-2-chloro-3-hydroxyhexa-2,4-dienedioate ⇌ 5-chloromaleylacetate  (cytosol)

348. RXN-14455
   Cu+ [cytosol] + ATP [cytosol] + H2O [cytosol] → Cu+ [extracellular] + ADP [cytosol] + phosphate [cytosol] + H+ [cytosol]
   Genes: (bin_207_contig11_256759_257529_+) or (bin_207_contig11_255698_256702_+) or (bin_207_contig11_257546_258073_+)

349. DIENELACHYDRO-RXN
   2-chloro-trans-dienelactone + H2O → 2-chloromaleylacetate + H+  (cytosol)
   Genes: bin_207_contig6_349818_350675_-

350. RXN-8748
   ethylphosphate + H2O → phosphate + ethanol  (cytosol)
   Genes: bin_207_contig11_243053_244651_+

351. RXN66-1
   ethanol + hydrogen peroxide → 2 H2O + acetaldehyde  (cytosol)
   Genes: bin_207_contig5_434599_436281_-

352. 4-carboxymethylenebut-2-en-4-olide lactonohydrolase (RXN-9890)
   2,5-dichloro-trans-dienelactone + H2O → 2,5-dichloromaleylacetate + H+  (cytosol)
   Genes: bin_207_contig6_349818_350675_-

353. Peptidylproline cis-trans-isomerase (PEPTIDYLPROLYL-ISOMERASE-RXN)
   a [protein]-L-proline (ω = 180) ⇌ a [protein]-L-proline (ω = 0)  (cytosol)
   Genes: (bin_207_contig13_30060_30566_+) or (bin_207_contig5_175968_176453_+) or (bin_207_contig13_76474_78039_+) or (bin_207_contig6_102358_103296_-) or (bin_207_contig10_328686_330623_-)

354. 4-Carboxymethylenebut-2-en-4-olide lactonohydrolase (CARBOXYMETHYLENEBUTENOLIDASE-RXN)
   cis-dienelactone + H2O → 2-maleylacetate + H+  (cytosol)
   Genes: bin_207_contig6_349818_350675_-

355. Fe(III)dicitrate-ABC transport (ABC-9-RXN)
   ATP [cytosol] + iron(III) dicitrate [extracellular] + H2O [cytosol] → ADP [cytosol] + phosphate [cytosol] + iron(III) dicitrate [cytosol] + H+ [cytosol]
   Genes: (bin_207_contig5_306039_306809_-) or (bin_207_contig11_361101_361601_+) or (bin_207_contig11_361606_361884_+)

356. 6-thiopurine transmethylase (THIOPURINE-S-METHYLTRANSFERASE-RXN)
   S-adenosyl-L-methionine + a thiopurine → S-adenosyl-L-homocysteine + a thiopurine S-methylether + H+  (cytosol)
   Genes: bin_207_contig11_240225_240770_+

357. dihydropterin deaminase (RXN-15261)
   7,8-dihydropterin + H2O + H+ ⇌ 7,8-dihydrolumazine + ammonium  (cytosol)
   Genes: (bin_207_contig5_184441_185217_+) or (bin_207_contig5_57217_57726_-)

358. S-Adenosyl-L-methionine:uroporphyrin-III C-methyltransferase (RXN-13403)
   2 S-adenosyl-L-methionine + uroporphyrinogen-III → 2 S-adenosyl-L-homocysteine + precorrin-2 + H+  (cytosol)
   Genes: (bin_207_contig6_337581_338672_+) or (bin_207_contig6_541818_543347_+)

359. RXN-22497
   2-amino-2'-deoxy-N6-[(2S)-succino]adenylate → dZMP + fumarate  (cytosol)
   Genes: bin_207_contig10_313128_314459_-

360. RXN-22
   canavaninosuccinate ⇌ L-canavanine + fumarate  (cytosol)
   Genes: (bin_207_contig6_423050_424336_-) or (bin_207_contig6_422890_423192_-)

361. RXN-34
   L-canavanine + H2O ⇌ H+ + L-canaline + urea  (cytosol)
   Genes: bin_207_contig11_50639_51562_-

362. RXN-22606
   L-cysteine + fumarate → S-(2-succinyl)-L-cysteine  (cytosol)

363. RXN0-5245
   fumarate + 2 H+ + 2 e- → succinate  (cytosol)

364. Pyrophosphate phosphohydrolase (INORGPYROPHOSPHAT-RXN)
   H2O + diphosphate → H+ + 2 phosphate  (cytosol)
   Genes: bin_207_contig5_16791_17321_+

365. RXN-21526
   a holo-[hydroxymethylbilane synthase] + porphobilinogen → a holo [hydroxymethylbilane synthase] ES intermediate + ammonium  (cytosol)

366. RXN-21527
   a holo [hydroxymethylbilane synthase] ES intermediate + porphobilinogen → a [hydroxymethylbilane synthase] ES2 intermediate + ammonium  (cytosol)

367. RXN-17518
   coproporphyrin III + Fe2+ → Fe-coproporphyrin III + 2 H+  (cytosol)
   Genes: bin_207_contig5_156265_157251_-

368. Inosine 5'-triphosphate pyrophosphohydrolase (RXN0-6382)
   ITP + H2O → IMP + diphosphate + H+  (cytosol)
   Genes: bin_207_contig11_163640_164140_-

369. Inosine 5'-monophosphate phosphohydrolase (RXN-7607)
   IMP + H2O → inosine + phosphate  (cytosol)

370. Inosine ribohydrolase (INOSINE-NUCLEOSIDASE-RXN)
   inosine + H2O → D-ribofuranose + hypoxanthine  (cytosol)

371. RXN0-6998
   S-adenosyl-L-methionine + adenine2030 in 23S rRNA → an N6-methyladenine2030 in 23S rRNA + S-adenosyl-L-homocysteine + H+  (cytosol)
   Genes: bin_207_contig6_334415_335209_-